Pentose phosphate pathway in Actinomyces urogenitalis DSM 15434
Subsystem of EMBL GEMs Actinomyces urogenitalis DSM 15434, a genome-scale metabolic model of Actinomyces urogenitalis DSM 15434. It holds 11 reactions and 12 genes.
The model file names no subsystems; reactions are grouped by the subsystem or pathway that their identifiers have in BiGG, VMH, KEGG or MetaCyc, so a group may be only a fragment of its pathway.

reaction | equation | compartment | EC | gene rule | PMID
EDD: 6-phosphogluconate dehydratase | 6-Phospho-D-gluconate → 2-Dehydro-3-deoxy-D-gluconate 6-phosphate + H2O | cytosol | 4.2.1.12 | WP_006548171.1 | -
EDA: 2-dehydro-3-deoxy-phosphogluconate aldolase | 2-Dehydro-3-deoxy-D-gluconate 6-phosphate → Glyceraldehyde 3-phosphate + Pyruvate | cytosol | 4.1.2.55 | WP_006547775.1 or WP_006548170.1 | -
TALA: Transaldolase | Glyceraldehyde 3-phosphate + Sedoheptulose 7-phosphate ⇌ D-Erythrose 4-phosphate + D-Fructose 6-phosphate | cytosol | 2.2.1.2 | CYJ26_RS08230 [WP_006548460_1] | -
FBA3: Sedoheptulose 1,7-bisphosphate D-glyceraldehyde-3-phosphate-lyase | Sedoheptulose 1,7-bisphosphate ⇌ Dihydroxyacetone phosphate + D-Erythrose 4-phosphate | cytosol | 4.1.2.13 | - | -
TKT2: Transketolase | D-Erythrose 4-phosphate + D-Xylulose 5-phosphate ⇌ D-Fructose 6-phosphate + Glyceraldehyde 3-phosphate | cytosol | 2.2.1.1 | tkt [WP_006548299_1] or (WP_006547782.1 and WP_006547783.1) | -
TKT1: Transketolase | Alpha-D-Ribose 5-phosphate + D-Xylulose 5-phosphate ⇌ Glyceraldehyde 3-phosphate + Sedoheptulose 7-phosphate | cytosol | 2.2.1.1 | tkt [WP_006548299_1] or (WP_006547782.1 and WP_006547783.1) | -
PFK_3: Phosphofructokinase (s7p) | ATP + Sedoheptulose 7-phosphate → ADP + H+ + Sedoheptulose 1,7-bisphosphate | cytosol | 2.7.1.11 | CYJ26_RS00895 [WP_006549733_1] | -
G6PDH2r: Glucose 6-phosphate dehydrogenase | D-Glucose 6-phosphate + NADP+ ⇌ 6-phospho-D-glucono-1,5-lactone + H+ + NADPH | cytosol | 1.1.1.49 | zwf [WP_006549711_1] | -
GND: Phosphogluconate dehydrogenase | 6-Phospho-D-gluconate + NADP+ → CO2 + NADPH + D-Ribulose 5-phosphate | cytosol | 1.1.1.44 | gndA [WP_006549712_1] | -
RPE: Ribulose 5-phosphate 3-epimerase | D-Ribulose 5-phosphate ⇌ D-Xylulose 5-phosphate | cytosol | 5.1.3.1 | rpe [WP_006549759_1] | -
RPI: Ribose-5-phosphate isomerase | Alpha-D-Ribose 5-phosphate ⇌ D-Ribulose 5-phosphate | cytosol | 5.3.1.6 | CYJ26_RS05695 [WP_006548617_1] | -

Genes: WP_006547775.1, WP_006548170.1, WP_006548171.1, zwf, gndA, CYJ26_RS00895, rpe, CYJ26_RS05695, CYJ26_RS08230, tkt, WP_006547782.1, WP_006547783.1